Carotenoid biosynthesis in an organism or community that the file does not name
Subsystem of bg11-EX_photon_e:478.046-control_9h_30Context_Model (extrevaro/e-merlin), a genome-scale metabolic model of an organism or community that the file does not name. It holds 13 reactions and 7 genes.
The model file names no subsystems; reactions are grouped by the subsystem or pathway that their identifiers have in BiGG, VMH, KEGG or MetaCyc, so a group may be only a fragment of its pathway.

1. Geranylgeranyl-diphosphate geranylgeranyl-diphosphate geranylgeranyltransferase (PHYTES), EC 2.5.1.32, 2.5.1.99
   2 Geranylgeranyl diphosphate C20H33O7P2 → Diphosphate + Prephytoene diphosphate  (cytosol)
   Genes: SGL_RS08445

2. Prephytoene diphosphate geranylgeranyl-diphosphategeranylgeranyltransferase (PHYTES2)
   Prephytoene diphosphate → Diphosphate + All-trans-Phytoene  (cytosol)
   Genes: SGL_RS08445

3. Phytoene dehydrogenase(2) (PHYTEDH2)
   NADP+ + All-trans-Phytoene → H+ + NADPH + All-trans-Phytofluene  (cytosol)
   Genes: SGL_RS08440

4. Phytofluene dehydrogenase (PHYTFDH1)
   NAD+ + All-trans-Phytofluene → H+ + NADH + Zeta-Carotene  (cytosol)
   Genes: SGL_RS08440

5. Zeta-carotene desaturase (ZCAROTDH1)
   H+ + NADPH + O2 + Zeta-Carotene → 2 H2O + NADP+ + Neurosporene  (cytosol)
   Genes: SGL_RS11330 and SGL_RS16540

6. Zeta-carotene desaturase(2) (ZCAROTDH2)
   H+ + NADPH + O2 + Neurosporene → 2 H2O + NADP+ + Lycopene  (cytosol)
   Genes: SGL_RS11330 and SGL_RS16540

7. Lycopene cyclase (LYCOPC), EC 5.5.1.19
   Lycopene → Gamma-Carotene  (cytosol)
   Genes: SGL_RS12160

8. Gamma carotene bcyclase (GCATENEC), EC 5.5.1.19
   Gamma-Carotene → Beta-Carotene  (cytosol)
   Genes: SGL_RS12160

9. Beta-carotene hydroxylase (BCAROHX)
   H+ + NADPH + O2 + Beta-Carotene → H2O + NADP+ + Beta-Cryptoxanthin  (cytosol)
   Genes: SGL_RS06460

10. Beta-carotene hydroxylase (BCAROHX2)
   H+ + NADPH + O2 + Beta-Cryptoxanthin → H2O + NADP+ + Zeaxanthin  (cytosol)
   Genes: SGL_RS06460

11. Beta-carotene ketolase (BCAROKE), EC 1.13.99, 1.14.99
   O2 + Beta-Carotene → H2O + Echinenone  (cytosol)
   Genes: SGL_RS15345

12. Phytofluene dehydrogenase(2) (PHYTFDH2)
   NADP+ + All-trans-Phytofluene → H+ + NADPH + Zeta-Carotene  (cytosol)
   Genes: SGL_RS08440

13. Phytoene dehydrogenase (PHYTEDH1)
   NAD+ + All-trans-Phytoene → H+ + NADH + All-trans-Phytofluene  (cytosol)
   Genes: SGL_RS08440